Thiamine metabolism in Lactobacillus iners
Subsystem of Lactobacillus iners AB-1 (Tjmoutinho/Lactobacillus), a genome-scale metabolic model of Lactobacillus iners. It holds 3 reactions and 3 genes.
The model file names no subsystems; reactions are grouped by the subsystem or pathway that their identifiers have in BiGG, VMH, KEGG or MetaCyc, so a group may be only a fragment of its pathway.

1. ATP:thiamine diphosphotransferase (rxn00440_c), EC 2.7.6.2
   ATP + Thiamin ⇌ AMP + TPP + H+  (cytosol)
   Genes: 713605_._5_._peg_._784

2. ATP:thiamin-phosphate phosphotransferase (rxn00438_c), EC 2.7.4.16
   ATP + H+ + Thiamine phosphate ⇌ ADP + TPP  (cytosol)
   Genes: 713605_._5_._peg_._921

3. Thiamin hydrolase (rxn01537_c), EC 3.5.99.2
   H2O + Thiamin → H+ + Toxopyrimidine + 4-Methyl-5--2-hydroxyethyl-thiazole  (cytosol)
   Genes: 713605_._5_._peg_._433

Genes: 713605_._5_._peg_._784, 713605_._5_._peg_._433, 713605_._5_._peg_._921